Fatty acid metabolism - Frigidibacter mobilis
KEGG pathway daa01212
Organism: Frigidibacter mobilis (Prokaryotes > Bacteria > Alphaproteobacteria > Frigidibacter)
The steps and any description are KEGG's general ones. This genome's genes are matched to them by orthology.
Class: Pathway map

Fatty acid biosynthesis, elongation (module M00083, complete in this genome):
(1) Acetyl-[acyl-carrier protein] + Malonyl-[acyl-carrier protein] => Acetoacetyl-[acp]. Acetyl-[acyl-carrier protein] + Malonyl-[acyl-carrier protein] <=> Acetoacetyl-[acp] + CO2 + Acyl-carrier protein (R04355, EC 2.3.1.179, 2.3.1.41). Catalysed by 3-oxoacyl-[acyl-carrier-protein] synthase I: AKL17_0874; 3-oxoacyl-[acyl-carrier-protein] synthase II: AKL17_2447.
(2) Acetoacetyl-[acp] => (3R)-3-Hydroxybutanoyl-[acyl-carrier protein]. (3R)-3-Hydroxybutanoyl-[acyl-carrier protein] + NADP+ <=> Acetoacetyl-[acp] + NADPH + H+ (R04533, EC 1.1.1.100). Catalysed by 3-oxoacyl-[acyl-carrier protein] reductase: AKL17_2210, AKL17_3789, AKL17_3819, AKL17_3877, AKL17_4458.
(3) (3R)-3-Hydroxybutanoyl-[acyl-carrier protein] => But-2-enoyl-[acyl-carrier protein]. (3R)-3-Hydroxybutanoyl-[acyl-carrier protein] <=> But-2-enoyl-[acyl-carrier protein] + H2O (R04428, EC 4.2.1.59). Catalysed by 3-hydroxyacyl-[acyl-carrier protein] dehydratase / trans-2-decenoyl-[acyl-carrier protein] isomerase: AKL17_0875; 3-hydroxyacyl-[acyl-carrier-protein] dehydratase: AKL17_1929.
(4) But-2-enoyl-[acyl-carrier protein] => Butyryl-[acp]. Butyryl-[acp] + NAD+ <=> But-2-enoyl-[acyl-carrier protein] + NADH + H+ (R04429, EC 1.3.1.9). Catalysed by enoyl-[acyl-carrier protein] reductase I: AKL17_0873, AKL17_1438, AKL17_2987. Alternatively: Butyryl-[acp] + NADP+ <=> But-2-enoyl-[acyl-carrier protein] + NADPH + H+ (R04430, EC 1.3.1.10). Catalysed by enoyl-[acyl-carrier protein] reductase I: AKL17_0873, AKL17_1438, AKL17_2987.
(5) Butyryl-[acp] + Malonyl-[acyl-carrier protein] => 3-Oxohexanoyl-[acp]. Butyryl-[acp] + Malonyl-[acyl-carrier protein] <=> 3-Oxohexanoyl-[acp] + CO2 + Acyl-carrier protein (R04952, EC 2.3.1.179, 2.3.1.41). Catalysed by 3-oxoacyl-[acyl-carrier-protein] synthase I: AKL17_0874; 3-oxoacyl-[acyl-carrier-protein] synthase II: AKL17_2447.
(6) 3-Oxohexanoyl-[acp] => (3R)-3-Hydroxyhexanoyl-[acyl-carrier protein]. (3R)-3-Hydroxyhexanoyl-[acyl-carrier protein] + NADP+ <=> 3-Oxohexanoyl-[acp] + NADPH + H+ (R04953, EC 1.1.1.100). Catalysed by 3-oxoacyl-[acyl-carrier protein] reductase: AKL17_2210, AKL17_3789, AKL17_3819, AKL17_3877, AKL17_4458.
(7) (3R)-3-Hydroxyhexanoyl-[acyl-carrier protein] => trans-Hex-2-enoyl-[acp]. (3R)-3-Hydroxyhexanoyl-[acyl-carrier protein] <=> trans-Hex-2-enoyl-[acp] + H2O (R04954, EC 4.2.1.59). Catalysed by 3-hydroxyacyl-[acyl-carrier protein] dehydratase / trans-2-decenoyl-[acyl-carrier protein] isomerase: AKL17_0875; 3-hydroxyacyl-[acyl-carrier-protein] dehydratase: AKL17_1929.
(8) trans-Hex-2-enoyl-[acp] => Hexanoyl-[acp]. Hexanoyl-[acp] + NAD+ <=> trans-Hex-2-enoyl-[acp] + NADH + H+ (R04955, EC 1.3.1.9). Catalysed by enoyl-[acyl-carrier protein] reductase I: AKL17_0873, AKL17_1438, AKL17_2987. Alternatively: Hexanoyl-[acp] + NADP+ <=> trans-Hex-2-enoyl-[acp] + NADPH + H+ (R04956, EC 1.3.1.10). Catalysed by enoyl-[acyl-carrier protein] reductase I: AKL17_0873, AKL17_1438, AKL17_2987.
(9) Hexanoyl-[acp] + Malonyl-[acyl-carrier protein] => 3-Oxooctanoyl-[acp]. Hexanoyl-[acp] + Malonyl-[acyl-carrier protein] <=> 3-Oxooctanoyl-[acp] + CO2 + Acyl-carrier protein (R04957, EC 2.3.1.179, 2.3.1.41). Catalysed by 3-oxoacyl-[acyl-carrier-protein] synthase I: AKL17_0874; 3-oxoacyl-[acyl-carrier-protein] synthase II: AKL17_2447.
(10) 3-Oxooctanoyl-[acp] => (3R)-3-Hydroxyoctanoyl-[acyl-carrier protein]. (3R)-3-Hydroxyoctanoyl-[acyl-carrier protein] + NADP+ <=> 3-Oxooctanoyl-[acp] + NADPH + H+ (R04536, EC 1.1.1.100). Catalysed by 3-oxoacyl-[acyl-carrier protein] reductase: AKL17_2210, AKL17_3789, AKL17_3819, AKL17_3877, AKL17_4458.
(11) (3R)-3-Hydroxyoctanoyl-[acyl-carrier protein] => trans-Oct-2-enoyl-[acp]. (3R)-3-Hydroxyoctanoyl-[acyl-carrier protein] <=> trans-Oct-2-enoyl-[acp] + H2O (R04537, EC 4.2.1.59). Catalysed by 3-hydroxyacyl-[acyl-carrier protein] dehydratase / trans-2-decenoyl-[acyl-carrier protein] isomerase: AKL17_0875; 3-hydroxyacyl-[acyl-carrier-protein] dehydratase: AKL17_1929.
(12) trans-Oct-2-enoyl-[acp] => Octanoyl-[acp]. Octanoyl-[acp] + NAD+ <=> trans-Oct-2-enoyl-[acp] + NADH + H+ (R04958, EC 1.3.1.9). Catalysed by enoyl-[acyl-carrier protein] reductase I: AKL17_0873, AKL17_1438, AKL17_2987. Alternatively: Octanoyl-[acp] + NADP+ <=> trans-Oct-2-enoyl-[acp] + NADPH + H+ (R04959, EC 1.3.1.10). Catalysed by enoyl-[acyl-carrier protein] reductase I: AKL17_0873, AKL17_1438, AKL17_2987.
(13) Octanoyl-[acp] + Malonyl-[acyl-carrier protein] => 3-Oxodecanoyl-[acp]. Octanoyl-[acp] + Malonyl-[acyl-carrier protein] <=> 3-Oxodecanoyl-[acp] + CO2 + Acyl-carrier protein (R04960, EC 2.3.1.179, 2.3.1.41). Catalysed by 3-oxoacyl-[acyl-carrier-protein] synthase I: AKL17_0874; 3-oxoacyl-[acyl-carrier-protein] synthase II: AKL17_2447.
(14) 3-Oxodecanoyl-[acp] => (3R)-3-Hydroxydecanoyl-[acyl-carrier protein]. (3R)-3-Hydroxydecanoyl-[acyl-carrier protein] + NADP+ <=> 3-Oxodecanoyl-[acp] + NADPH (R04534, EC 1.1.1.100). Catalysed by 3-oxoacyl-[acyl-carrier protein] reductase: AKL17_2210, AKL17_3789, AKL17_3819, AKL17_3877, AKL17_4458.
(15) (3R)-3-Hydroxydecanoyl-[acyl-carrier protein] => trans-Dec-2-enoyl-[acp]. (3R)-3-Hydroxydecanoyl-[acyl-carrier protein] <=> trans-Dec-2-enoyl-[acp] + H2O (R04535, EC 4.2.1.59). Catalysed by 3-hydroxyacyl-[acyl-carrier protein] dehydratase / trans-2-decenoyl-[acyl-carrier protein] isomerase: AKL17_0875; 3-hydroxyacyl-[acyl-carrier-protein] dehydratase: AKL17_1929.
(16) trans-Dec-2-enoyl-[acp] => Decanoyl-[acp]. Decanoyl-[acp] + NAD+ <=> trans-Dec-2-enoyl-[acp] + NADH + H+ (R04961, EC 1.3.1.9). Catalysed by enoyl-[acyl-carrier protein] reductase I: AKL17_0873, AKL17_1438, AKL17_2987. Alternatively: Decanoyl-[acp] + NADP+ <=> trans-Dec-2-enoyl-[acp] + NADPH + H+ (R04962, EC 1.3.1.10). Catalysed by enoyl-[acyl-carrier protein] reductase I: AKL17_0873, AKL17_1438, AKL17_2987.
(17) Decanoyl-[acp] + Malonyl-[acyl-carrier protein] => 3-Oxododecanoyl-[acp]. Decanoyl-[acp] + Malonyl-[acyl-carrier protein] <=> 3-Oxododecanoyl-[acp] + CO2 + Acyl-carrier protein (R04963, EC 2.3.1.179, 2.3.1.41). Catalysed by 3-oxoacyl-[acyl-carrier-protein] synthase I: AKL17_0874; 3-oxoacyl-[acyl-carrier-protein] synthase II: AKL17_2447.
(18) 3-Oxododecanoyl-[acp] => (3R)-3-Hydroxydodecanoyl-[acyl-carrier protein]. (3R)-3-Hydroxydodecanoyl-[acyl-carrier protein] + NADP+ <=> 3-Oxododecanoyl-[acp] + NADPH + H+ (R04964, EC 1.1.1.100). Catalysed by 3-oxoacyl-[acyl-carrier protein] reductase: AKL17_2210, AKL17_3789, AKL17_3819, AKL17_3877, AKL17_4458.
(19) (3R)-3-Hydroxydodecanoyl-[acyl-carrier protein] => trans-Dodec-2-enoyl-[acp]. (3R)-3-Hydroxydodecanoyl-[acyl-carrier protein] <=> trans-Dodec-2-enoyl-[acp] + H2O (R04965, EC 4.2.1.59). Catalysed by 3-hydroxyacyl-[acyl-carrier protein] dehydratase / trans-2-decenoyl-[acyl-carrier protein] isomerase: AKL17_0875; 3-hydroxyacyl-[acyl-carrier-protein] dehydratase: AKL17_1929.
(20) trans-Dodec-2-enoyl-[acp] => Dodecanoyl-[acyl-carrier protein]. Dodecanoyl-[acyl-carrier protein] + NAD+ <=> trans-Dodec-2-enoyl-[acp] + NADH + H+ (R04724, EC 1.3.1.9). Catalysed by enoyl-[acyl-carrier protein] reductase I: AKL17_0873, AKL17_1438, AKL17_2987. Alternatively: Dodecanoyl-[acyl-carrier protein] + NADP+ <=> trans-Dodec-2-enoyl-[acp] + NADPH + H+ (R04725, EC 1.3.1.10). Catalysed by enoyl-[acyl-carrier protein] reductase I: AKL17_0873, AKL17_1438, AKL17_2987.
(21) Dodecanoyl-[acyl-carrier protein] + Malonyl-[acyl-carrier protein] => 3-Oxotetradecanoyl-[acp]. Dodecanoyl-[acyl-carrier protein] + Malonyl-[acyl-carrier protein] <=> 3-Oxotetradecanoyl-[acp] + CO2 + Acyl-carrier protein (R04726, EC 2.3.1.179, 2.3.1.41). Catalysed by 3-oxoacyl-[acyl-carrier-protein] synthase I: AKL17_0874; 3-oxoacyl-[acyl-carrier-protein] synthase II: AKL17_2447.
(22) 3-Oxotetradecanoyl-[acp] => (3R)-3-Hydroxytetradecanoyl-[acyl-carrier protein]. (3R)-3-Hydroxytetradecanoyl-[acyl-carrier protein] + NADP+ <=> 3-Oxotetradecanoyl-[acp] + NADPH + H+ (R04566, EC 1.1.1.100). Catalysed by 3-oxoacyl-[acyl-carrier protein] reductase: AKL17_2210, AKL17_3789, AKL17_3819, AKL17_3877, AKL17_4458.
(23) (3R)-3-Hydroxytetradecanoyl-[acyl-carrier protein] => trans-Tetradec-2-enoyl-[acp]. (3R)-3-Hydroxytetradecanoyl-[acyl-carrier protein] <=> trans-Tetradec-2-enoyl-[acp] + H2O (R04568, EC 4.2.1.59). Catalysed by 3-hydroxyacyl-[acyl-carrier protein] dehydratase / trans-2-decenoyl-[acyl-carrier protein] isomerase: AKL17_0875; 3-hydroxyacyl-[acyl-carrier-protein] dehydratase: AKL17_1929.
(24) trans-Tetradec-2-enoyl-[acp] => Tetradecanoyl-[acp]. Tetradecanoyl-[acp] + NAD+ <=> trans-Tetradec-2-enoyl-[acp] + NADH + H+ (R04966, EC 1.3.1.9). Catalysed by enoyl-[acyl-carrier protein] reductase I: AKL17_0873, AKL17_1438, AKL17_2987. Alternatively: Tetradecanoyl-[acp] + NADP+ <=> trans-Tetradec-2-enoyl-[acp] + NADPH + H+ (R04967, EC 1.3.1.10). Catalysed by enoyl-[acyl-carrier protein] reductase I: AKL17_0873, AKL17_1438, AKL17_2987.
(25) Tetradecanoyl-[acp] + Malonyl-[acyl-carrier protein] => 3-Oxohexadecanoyl-[acp]. Tetradecanoyl-[acp] + Malonyl-[acyl-carrier protein] <=> 3-Oxohexadecanoyl-[acp] + CO2 + Acyl-carrier protein (R04968, EC 2.3.1.179, 2.3.1.41). Catalysed by 3-oxoacyl-[acyl-carrier-protein] synthase I: AKL17_0874; 3-oxoacyl-[acyl-carrier-protein] synthase II: AKL17_2447.
(26) 3-Oxohexadecanoyl-[acp] => (3R)-3-Hydroxypalmitoyl-[acyl-carrier protein]. (3R)-3-Hydroxypalmitoyl-[acyl-carrier protein] + NADP+ <=> 3-Oxohexadecanoyl-[acp] + NADPH + H+ (R04543, EC 1.1.1.100). Catalysed by 3-oxoacyl-[acyl-carrier protein] reductase: AKL17_2210, AKL17_3789, AKL17_3819, AKL17_3877, AKL17_4458.
(27) (3R)-3-Hydroxypalmitoyl-[acyl-carrier protein] => trans-Hexadec-2-enoyl-[acp]. (3R)-3-Hydroxypalmitoyl-[acyl-carrier protein] <=> trans-Hexadec-2-enoyl-[acp] + H2O (R04544, EC 4.2.1.59). Catalysed by 3-hydroxyacyl-[acyl-carrier protein] dehydratase / trans-2-decenoyl-[acyl-carrier protein] isomerase: AKL17_0875; 3-hydroxyacyl-[acyl-carrier-protein] dehydratase: AKL17_1929.
(28) trans-Hexadec-2-enoyl-[acp] => Hexadecanoyl-[acp]. Hexadecanoyl-[acp] + NAD+ <=> trans-Hexadec-2-enoyl-[acp] + NADH + H+ (R04969, EC 1.3.1.9). Catalysed by enoyl-[acyl-carrier protein] reductase I: AKL17_0873, AKL17_1438, AKL17_2987. Alternatively: Hexadecanoyl-[acp] + NADP+ <=> trans-Hexadec-2-enoyl-[acp] + NADPH + H+ (R04970, EC 1.3.1.10). Catalysed by enoyl-[acyl-carrier protein] reductase I: AKL17_0873, AKL17_1438, AKL17_2987.

beta-Oxidation (module M00087, complete in this genome):
(1) Palmitoyl-CoA => trans-Hexadec-2-enoyl-CoA. Palmitoyl-CoA + FAD <=> trans-Hexadec-2-enoyl-CoA + FADH2 (R01279, EC 1.3.8.7, 1.3.8.8). Catalysed by acyl-CoA dehydrogenase: AKL17_1610, AKL17_3092, AKL17_3p0023, AKL17_3p0168, AKL17_4333, AKL17_4340, AKL17_4402, AKL17_4420, AKL17_4451; long-chain-acyl-CoA dehydrogenase: AKL17_1263.
(2) trans-Hexadec-2-enoyl-CoA <=> (S)-3-Hydroxyhexadecanoyl-CoA. (S)-3-Hydroxyhexadecanoyl-CoA <=> trans-Hexadec-2-enoyl-CoA + H2O (R04738, EC 4.2.1.17). Catalysed by 3-hydroxyacyl-CoA dehydrogenase / enoyl-CoA hydratase / 3-hydroxybutyryl-CoA epimerase: AKL17_3430.
(3) (S)-3-Hydroxyhexadecanoyl-CoA <=> 3-Oxopalmitoyl-CoA. (S)-3-Hydroxyhexadecanoyl-CoA + NAD+ <=> 3-Oxopalmitoyl-CoA + NADH + H+ (R04737, EC 1.1.1.35). Catalysed by 3-hydroxyacyl-CoA dehydrogenase / enoyl-CoA hydratase / 3-hydroxybutyryl-CoA epimerase: AKL17_3430; 3-hydroxyacyl-CoA dehydrogenase: AKL17_1748, AKL17_3095, AKL17_3817.
(4) 3-Oxopalmitoyl-CoA <=> Tetradecanoyl-CoA + Acetyl-CoA. Reaction R03991. No gene is listed for this step.
(5) Tetradecanoyl-CoA => trans-Tetradec-2-enoyl-CoA. Tetradecanoyl-CoA + FAD <=> trans-Tetradec-2-enoyl-CoA + FADH2 (R03990, EC 1.3.8.7, 1.3.8.8). Catalysed by acyl-CoA dehydrogenase: AKL17_1610, AKL17_3092, AKL17_3p0023, AKL17_3p0168, AKL17_4333, AKL17_4340, AKL17_4402, AKL17_4420, AKL17_4451; long-chain-acyl-CoA dehydrogenase: AKL17_1263.
(6) trans-Tetradec-2-enoyl-CoA <=> (S)-3-Hydroxytetradecanoyl-CoA. (S)-3-Hydroxytetradecanoyl-CoA <=> trans-Tetradec-2-enoyl-CoA + H2O (R04740, EC 4.2.1.17). Catalysed by 3-hydroxyacyl-CoA dehydrogenase / enoyl-CoA hydratase / 3-hydroxybutyryl-CoA epimerase: AKL17_3430.
(7) (S)-3-Hydroxytetradecanoyl-CoA <=> 3-Oxotetradecanoyl-CoA. (S)-3-Hydroxytetradecanoyl-CoA + NAD+ <=> 3-Oxotetradecanoyl-CoA + NADH (R04739, EC 1.1.1.35). Catalysed by 3-hydroxyacyl-CoA dehydrogenase / enoyl-CoA hydratase / 3-hydroxybutyryl-CoA epimerase: AKL17_3430; 3-hydroxyacyl-CoA dehydrogenase: AKL17_1748, AKL17_3095, AKL17_3817.
(8) 3-Oxotetradecanoyl-CoA <=> Lauroyl-CoA + Acetyl-CoA. Reaction R03858. No gene is listed for this step.
(9) Lauroyl-CoA => 2-trans-Dodecenoyl-CoA. Lauroyl-CoA + FAD <=> 2-trans-Dodecenoyl-CoA + FADH2 (R03857, EC 1.3.8.7, 1.3.8.8). Catalysed by acyl-CoA dehydrogenase: AKL17_1610, AKL17_3092, AKL17_3p0023, AKL17_3p0168, AKL17_4333, AKL17_4340, AKL17_4402, AKL17_4420, AKL17_4451; long-chain-acyl-CoA dehydrogenase: AKL17_1263.
(10) 2-trans-Dodecenoyl-CoA <=> (S)-3-Hydroxydodecanoyl-CoA. (S)-3-Hydroxydodecanoyl-CoA <=> 2-trans-Dodecenoyl-CoA + H2O (R04170, EC 4.2.1.17). Catalysed by 3-hydroxyacyl-CoA dehydrogenase / enoyl-CoA hydratase / 3-hydroxybutyryl-CoA epimerase: AKL17_3430.
(11) (S)-3-Hydroxydodecanoyl-CoA <=> 3-Oxododecanoyl-CoA. (S)-3-Hydroxydodecanoyl-CoA + NAD+ <=> 3-Oxododecanoyl-CoA + NADH + H+ (R04741, EC 1.1.1.35). Catalysed by 3-hydroxyacyl-CoA dehydrogenase / enoyl-CoA hydratase / 3-hydroxybutyryl-CoA epimerase: AKL17_3430; 3-hydroxyacyl-CoA dehydrogenase: AKL17_1748, AKL17_3095, AKL17_3817.
(12) 3-Oxododecanoyl-CoA <=> Decanoyl-CoA + Acetyl-CoA. Reaction R04742. No gene is listed for this step.
(13) Decanoyl-CoA => trans-Dec-2-enoyl-CoA. Decanoyl-CoA + FAD <=> trans-Dec-2-enoyl-CoA + FADH2 (R04754, EC 1.3.8.7, 1.3.8.8). Catalysed by acyl-CoA dehydrogenase: AKL17_1610, AKL17_3092, AKL17_3p0023, AKL17_3p0168, AKL17_4333, AKL17_4340, AKL17_4402, AKL17_4420, AKL17_4451; long-chain-acyl-CoA dehydrogenase: AKL17_1263.
(14) trans-Dec-2-enoyl-CoA <=> (S)-Hydroxydecanoyl-CoA. (S)-Hydroxydecanoyl-CoA <=> trans-Dec-2-enoyl-CoA + H2O (R04744, EC 4.2.1.17). Catalysed by 3-hydroxyacyl-CoA dehydrogenase / enoyl-CoA hydratase / 3-hydroxybutyryl-CoA epimerase: AKL17_3430.
(15) (S)-Hydroxydecanoyl-CoA <=> 3-Oxodecanoyl-CoA. (S)-Hydroxydecanoyl-CoA + NAD+ <=> 3-Oxodecanoyl-CoA + NADH + H+ (R04743, EC 1.1.1.35). Catalysed by 3-hydroxyacyl-CoA dehydrogenase: AKL17_1748, AKL17_3095, AKL17_3817.
(16) 3-Oxodecanoyl-CoA <=> Octanoyl-CoA + Acetyl-CoA. Reaction R03778. No gene is listed for this step.
(17) Octanoyl-CoA => trans-Oct-2-enoyl-CoA. Octanoyl-CoA + FAD <=> trans-Oct-2-enoyl-CoA + FADH2 (R03777, EC 1.3.8.7, 1.3.8.8). Catalysed by acyl-CoA dehydrogenase: AKL17_1610, AKL17_3092, AKL17_3p0023, AKL17_3p0168, AKL17_4333, AKL17_4340, AKL17_4402, AKL17_4420, AKL17_4451; long-chain-acyl-CoA dehydrogenase: AKL17_1263.
(18) trans-Oct-2-enoyl-CoA <=> (S)-3-Hydroxyoctanoyl-CoA. (S)-3-Hydroxyoctanoyl-CoA <=> trans-Oct-2-enoyl-CoA + H2O (R04746, EC 4.2.1.17). Catalysed by 3-hydroxyacyl-CoA dehydrogenase / enoyl-CoA hydratase / 3-hydroxybutyryl-CoA epimerase: AKL17_3430.
(19) (S)-3-Hydroxyoctanoyl-CoA <=> 3-Oxooctanoyl-CoA. (S)-3-Hydroxyoctanoyl-CoA + NAD+ <=> 3-Oxooctanoyl-CoA + NADH + H+ (R04745, EC 1.1.1.35). Catalysed by 3-hydroxyacyl-CoA dehydrogenase / enoyl-CoA hydratase / 3-hydroxybutyryl-CoA epimerase: AKL17_3430; 3-hydroxyacyl-CoA dehydrogenase: AKL17_1748, AKL17_3095, AKL17_3817.
(20) 3-Oxooctanoyl-CoA <=> Hexanoyl-CoA + Acetyl-CoA. Reaction R04747. No gene is listed for this step.
(21) Hexanoyl-CoA => trans-Hex-2-enoyl-CoA. Hexanoyl-CoA + FAD <=> trans-Hex-2-enoyl-CoA + FADH2 (R04751, EC 1.3.8.7, 1.3.8.8). Catalysed by acyl-CoA dehydrogenase: AKL17_1610, AKL17_3092, AKL17_3p0023, AKL17_3p0168, AKL17_4333, AKL17_4340, AKL17_4402, AKL17_4420, AKL17_4451; long-chain-acyl-CoA dehydrogenase: AKL17_1263.
(22) trans-Hex-2-enoyl-CoA <=> (S)-Hydroxyhexanoyl-CoA. (S)-Hydroxyhexanoyl-CoA <=> trans-Hex-2-enoyl-CoA + H2O (R04749, EC 4.2.1.17). Catalysed by 3-hydroxyacyl-CoA dehydrogenase / enoyl-CoA hydratase / 3-hydroxybutyryl-CoA epimerase: AKL17_3430.
(23) (S)-Hydroxyhexanoyl-CoA <=> 3-Oxohexanoyl-CoA. (S)-Hydroxyhexanoyl-CoA + NAD+ <=> 3-Oxohexanoyl-CoA + NADH + H+ (R04748, EC 1.1.1.35). Catalysed by 3-hydroxyacyl-CoA dehydrogenase / enoyl-CoA hydratase / 3-hydroxybutyryl-CoA epimerase: AKL17_3430; 3-hydroxyacyl-CoA dehydrogenase: AKL17_1748, AKL17_3095, AKL17_3817.
(24) 3-Oxohexanoyl-CoA <=> Butanoyl-CoA + Acetyl-CoA. Acetyl-CoA + Butanoyl-CoA <=> CoA + 3-Oxohexanoyl-CoA (R01177, EC 2.3.1.9). Catalysed by acetyl-CoA C-acetyltransferase: AKL17_0126, AKL17_0161, AKL17_3096, AKL17_3427, AKL17_3p0178, AKL17_4662.
(25) Butanoyl-CoA <=> Crotonoyl-CoA. Butanoyl-CoA + FAD <=> FADH2 + Crotonoyl-CoA (R01175, EC 1.3.8.7). Catalysed by acyl-CoA dehydrogenase: AKL17_1610, AKL17_3092, AKL17_3p0023, AKL17_3p0168, AKL17_4333, AKL17_4340, AKL17_4402, AKL17_4420, AKL17_4451.
(26) Crotonoyl-CoA <=> (S)-3-Hydroxybutanoyl-CoA. (S)-3-Hydroxybutanoyl-CoA <=> Crotonoyl-CoA + H2O (R03026, EC 4.2.1.17). Catalysed by 3-hydroxyacyl-CoA dehydrogenase / enoyl-CoA hydratase / 3-hydroxybutyryl-CoA epimerase: AKL17_3430.
(27) (S)-3-Hydroxybutanoyl-CoA <=> Acetoacetyl-CoA. (S)-3-Hydroxybutanoyl-CoA + NAD+ <=> Acetoacetyl-CoA + NADH + H+ (R01975, EC 1.1.1.35). Catalysed by 3-hydroxyacyl-CoA dehydrogenase / enoyl-CoA hydratase / 3-hydroxybutyryl-CoA epimerase: AKL17_3430; 3-hydroxyacyl-CoA dehydrogenase: AKL17_1748, AKL17_3095, AKL17_3817.
(28) Acetoacetyl-CoA <=> Acetyl-CoA. 2 Acetyl-CoA <=> CoA + Acetoacetyl-CoA (R00238, EC 2.3.1.9). Catalysed by acetyl-CoA C-acetyltransferase: AKL17_0126, AKL17_0161, AKL17_3096, AKL17_3427, AKL17_3p0178, AKL17_4662.

Fatty acid biosynthesis, initiation (module M00082, complete in this genome):
(1) Acetyl-CoA => Malonyl-CoA. ATP + Acetyl-CoA + HCO3- <=> ADP + Orthophosphate + Malonyl-CoA (R00742, EC 6.4.1.2). Catalysed by acetyl-CoA carboxylase, biotin carboxylase subunit: AKL17_1999; acetyl-CoA carboxylase carboxyl transferase subunit alpha: AKL17_0181; acetyl-CoA carboxylase carboxyl transferase subunit beta: AKL17_4706; acetyl-CoA carboxylase biotin carboxyl carrier protein: AKL17_1998; acetyl-CoA/propionyl-CoA/long-chain acyl-CoA carboxylase, biotin carboxylase, biotin carboxyl carrier protein: AKL17_4463.
(2) Malonyl-CoA => Malonyl-[acyl-carrier protein]. Malonyl-CoA + Acyl-carrier protein <=> CoA + Malonyl-[acyl-carrier protein] (R01626, EC 2.3.1.39). Catalysed by [acyl-carrier-protein] S-malonyltransferase: AKL17_2450.
(3) From the substrate of step 1: Acetyl-CoA => Acetyl-[acyl-carrier protein]. Reaction R01624. No gene is listed for this step.
(4) Acetyl-[acyl-carrier protein] + Malonyl-[acyl-carrier protein] => Acetoacetyl-[acp]. Reaction R04355 (AKL17_0874, AKL17_2447), as in step 1 of module M00083.
- Alternative to steps 3-4: Acetyl-CoA + Malonyl-[acyl-carrier protein] => Acetoacetyl-[acp]. Acetyl-CoA + Malonyl-[acyl-carrier protein] <=> Acetoacetyl-[acp] + CoA + CO2 (R10707, EC 2.3.1.180). Catalysed by 3-oxoacyl-[acyl-carrier-protein] synthase III: AKL17_2502.

Further reactions:
- Hexadecanoic acid => Palmitoyl-CoA. ATP + Hexadecanoic acid + CoA <=> AMP + Palmitoyl-CoA + Diphosphate (R01280, EC 6.2.1.3). Catalysed by long-chain-fatty-acid---CoA ligase: AKL17_1262, AKL17_4166, AKL17_4407.
- Hexadecanoyl-[acp] => 3-Oxostearoyl-[acp]. Hexadecanoyl-[acp] + Malonyl-[acyl-carrier protein] <=> 3-Oxostearoyl-[acp] + Acyl-carrier protein + CO2 (R07762, EC 2.3.1.179, 2.3.1.41). Catalysed by 3-oxoacyl-[acyl-carrier-protein] synthase I: AKL17_0874; 3-oxoacyl-[acyl-carrier-protein] synthase II: AKL17_2447.
- 3-Oxostearoyl-[acp] => (3R)-3-Hydroxyoctadecanoyl-[acyl-carrier protein]. 3-Oxostearoyl-[acp] + NADPH + H+ <=> (3R)-3-Hydroxyoctadecanoyl-[acyl-carrier protein] + NADP+ (R07763, EC 1.1.1.100). Catalysed by 3-oxoacyl-[acyl-carrier protein] reductase: AKL17_2210, AKL17_3789, AKL17_3819, AKL17_3877, AKL17_4458.
- (3R)-3-Hydroxyoctadecanoyl-[acyl-carrier protein] => (2E)-Octadecenoyl-[acp]. (3R)-3-Hydroxyoctadecanoyl-[acyl-carrier protein] <=> (2E)-Octadecenoyl-[acp] + H2O (R07764, EC 2.3.1.-, 4.2.1.-). Catalysed by 3-hydroxyacyl-[acyl-carrier-protein] dehydratase: AKL17_1929.
- (2E)-Octadecenoyl-[acp] => Octadecanoyl-[acyl-carrier protein]. (2E)-Octadecenoyl-[acp] + NADH + H+ <=> Octadecanoyl-[acyl-carrier protein] + NAD+ (R07765, EC 1.3.1.9). Catalysed by enoyl-[acyl-carrier protein] reductase I: AKL17_0873, AKL17_1438, AKL17_2987.

Modules complete in this genome:
- beta-Oxidation, acyl-CoA synthesis (M00086)
- Fatty acid biosynthesis, initiation (M00082)
- Fatty acid biosynthesis, elongation (M00083)
- beta-Oxidation (M00087)
